One subsystem of filtered-Reactions.tbl (DriesClose/Validation-PaRMMoSaHN), a genome-scale metabolic model of an organism or community that the file does not name: 7 reactions and 7 genes.

1. chorismate pyruvate-lyase (amino-accepting; anthranilate-forming), EC 4.1.3.27
   NH3 + Chorismate -> Pyruvate + H+ + H2O + Anthranilate  (cytosol)
   Genes: NOEMGP_16625 and NOEMGP_16630

2. N-(5-Phospho-D-ribosyl)anthranilate:pyrophosphate phosphoribosyl-transferase, EC 2.4.2.18
   PRPP + Anthranilate -> H+ + PPi + N-5-phosphoribosyl-anthranilate  (cytosol)
   Genes: NOEMGP_16620

3. Chorismate pyruvate-lyase (amino-accepting), EC 4.1.3.27
   L-Glutamine + Chorismate -> Pyruvate + H+ + L-Glutamate + Anthranilate  (cytosol)
   Genes: NOEMGP_16625 and NOEMGP_16630

4. 1-(2-Carboxyphenylamino)-1-deoxy-D-ribulose-5-phosphate carboxy-lyase(cyclizing), EC 4.1.1.48
   H+ + 1-(2-carboxyphenylamino)-1-deoxyribulose 5-phosphate -> CO2 + H2O + Indoleglycerol phosphate  (cytosol)
   Genes: NOEMGP_16615

5. (1S,2R)-1-C-(indol-3-yl)glycerol 3-phosphate D-glyceraldehyde-3-phosphate-lyase, EC 4.2.1.20
   Indoleglycerol phosphate <-> indol + Glyceraldehyde3-phosphate  (cytosol)
   Genes: NOEMGP_16600 and (NOEMGP_16605 or NOEMGP_17630)

6. L-serine hydro-lyase (adding indole; L-tryptophan-forming), EC 4.2.1.20
   L-Serine + indol -> H2O + L-Tryptophan  (cytosol)
   Genes: NOEMGP_16600 and (NOEMGP_16605 or NOEMGP_17630)

7. L-serine hydro-lyase [adding 1-C-(indol-3-yl)glycerol 3-phosphate; L-tryptophan and glyceraldehyde-3-phosphate-forming], EC 4.2.1.20
   L-Serine + Indoleglycerol phosphate -> H2O + L-Tryptophan + Glyceraldehyde3-phosphate  (cytosol)
   Genes: NOEMGP_16600 and (NOEMGP_16605 or NOEMGP_17630)

Subsystem: TRPSYN-PWY2